GCF_009874135.1 (pascalaldo/bigg_models_data): Pyrimidine metabolism
Organism: an organism or community that the file does not name
19 reactions and 7 genes.
The model file names no subsystems; reactions are grouped by the subsystem or pathway that their identifiers have in BiGG, VMH, KEGG or MetaCyc, so a group may be only a fragment of its pathway.

reaction | equation | compartment | EC | gene rule | PMID
DATUP: DATP:uridine 5'-phosphotransferase | DATP + Uridine -> DADP + H+ + UMP | cytosol | 2.7.1.48 | CLOINNGCF_009874135_12220 | -
DCMPDA: DCMP deaminase | DCMP + H2O + H+ -> DUMP + Ammonium | cytosol | 3.5.4.12 | CLOINNGCF_009874135_15520 or CLOINNGCF_009874135_16000 | -
DGTUP: DGTP:uridine 5'-phosphotransferase | DGTP + Uridine -> DGDP + H+ + UMP | cytosol | 2.7.1.48 | CLOINNGCF_009874135_12220 | -
DTTUP: DTTP:uridine 5'-phosphotransferase | DTTP + Uridine -> DTDP + H+ + UMP | cytosol | 2.7.1.48 | CLOINNGCF_009874135_12220 | -
PYNP1: Pyrimidine-nucleoside phosphorylase (cytosine) | Cytosine + Alpha-D-Ribose 1-phosphate <-> Cytidine + Phosphate | cytosol | 2.4.2.2 | CLOINNGCF_009874135_13580 | -
DATCY: DATP:cytidine 5'-phosphotransferase | Cytidine + DATP -> CMP + DADP + H+ | cytosol | 2.7.1.48 | CLOINNGCF_009874135_12220 | -
DCTCP: DCTP:cytidine 5'-phosphotransferase | Cytidine + DCTP -> CMP + DCDP + H+ | cytosol | 2.7.1.48 | CLOINNGCF_009874135_12220 | -
DGTCY: DGTP:cytidine 5'-phosphotransferase | Cytidine + DGTP -> CMP + DGDP + H+ | cytosol | 2.7.1.48 | CLOINNGCF_009874135_12220 | -
DTTGY: DTTP:cytidine 5'-phosphotransferase | Cytidine + DTTP -> CMP + DTDP + H+ | cytosol | 2.7.1.48 | CLOINNGCF_009874135_12220 | -
DUTCP: DUTP:cytidine 5'-phosphotransferase | Cytidine + DUTP <-> CMP + DUDP + H+ | cytosol | 2.7.1.48 | CLOINNGCF_009874135_12220 | -
ITCY: ITP:cytidine 5'-phosphotransferase | Cytidine + ITP -> CMP + H+ + IDP | cytosol | 2.7.1.48 | CLOINNGCF_009874135_00520 or CLOINNGCF_009874135_12220 | -
PYK5: Pyruvate kinase(5) | H+ + IDP + Phosphoenolpyruvate -> ITP + Pyruvate | cytosol | 2.7.1.40 | CLOINNGCF_009874135_15255 | -
URIK3: Uridine kinase (ITP:Uridine) | ITP + Uridine -> H+ + IDP + UMP | cytosol | 2.7.1.48 | CLOINNGCF_009874135_00520 or CLOINNGCF_009874135_12220 | -
UTCY: UTP:cytidine 5'-phosphotransferase | Cytidine + UTP -> CMP + H+ + UDP | cytosol | 2.7.1.48 | CLOINNGCF_009874135_12220 | -
RNTR3_2 | CTP + Reduced FMN -> DCTP + FMN C17H19N4O9P + H2O | cytosol | - | CLOINNGCF_009874135_09520 | -
DCTUP: DCTP:uridine 5'-phosphotransferase | DCTP + Uridine -> DCDP + H+ + UMP | cytosol | 2.7.1.48 | CLOINNGCF_009874135_12220 | -
RNTR4_2 | Reduced FMN + UTP -> DUTP + FMN C17H19N4O9P + H2O | cytosol | - | CLOINNGCF_009874135_09520 | -
DUTUP: DUTP:uridine 5'-phosphotransferase | DUTP + Uridine -> DUDP + H+ + UMP | cytosol | 2.7.1.48 | CLOINNGCF_009874135_12220 | -
UTUP: UTP:uridine 5'-phosphotransferase | Uridine + UTP -> H+ + UDP + UMP | cytosol | 2.7.1.48 | CLOINNGCF_009874135_12220 | -